Pathway: Lipopolysaccharide biosynthesis - Stenotrophomonas maltophilia R551-3
KEGG pathway smt00540
Organism: Stenotrophomonas maltophilia R551-3 (Prokaryotes > Bacteria > other Gammaproteobacteria > Stenotrophomonas)
Projected from a reference pathway through KEGG orthologs, so not all of it need apply to this organism.
Class: Metabolism > Glycan biosynthesis and metabolism

KDO2-lipid A biosynthesis, Raetz pathway, LpxL-LpxM type (module M00060, partly present)
1. UDP-N-acetyl-alpha-D-glucosamine => UDP-3-O-(3-hydroxytetradecanoyl)-N-acetylglucosamine. (3R)-3-Hydroxytetradecanoyl-[acyl-carrier protein] + UDP-N-acetyl-alpha-D-glucosamine <=> Acyl-carrier protein + UDP-3-O-(3-hydroxytetradecanoyl)-N-acetylglucosamine (R04567, EC 2.3.1.129). Catalysed by UDP-N-acetylglucosamine acyltransferase: Smal_1254.
2. UDP-3-O-(3-hydroxytetradecanoyl)-N-acetylglucosamine => UDP-3-O-(3-hydroxytetradecanoyl)-D-glucosamine. UDP-3-O-(3-hydroxytetradecanoyl)-N-acetylglucosamine + H2O <=> UDP-3-O-(3-hydroxytetradecanoyl)-D-glucosamine + Acetate (R04587, EC 3.5.1.108). Catalysed by UDP-3-O-[3-hydroxymyristoyl] N-acetylglucosamine deacetylase: Smal_0608.
3. UDP-3-O-(3-hydroxytetradecanoyl)-D-glucosamine => UDP-2,3-bis(3-hydroxytetradecanoyl)glucosamine. UDP-3-O-(3-hydroxytetradecanoyl)-D-glucosamine + (3R)-3-Hydroxytetradecanoyl-[acyl-carrier protein] <=> UDP-2,3-bis(3-hydroxytetradecanoyl)glucosamine + Acyl-carrier protein (R04550, EC 2.3.1.191). Catalysed by UDP-3-O-[3-hydroxymyristoyl] glucosamine N-acyltransferase: Smal_1256.
4. UDP-2,3-bis(3-hydroxytetradecanoyl)glucosamine => Lipid X. UDP-2,3-bis(3-hydroxytetradecanoyl)glucosamine + H2O <=> UMP + Lipid X (R04549, EC 3.6.1.54). Catalysed by UDP-2,3-diacylglucosamine hydrolase: Smal_0816.
5. UDP-2,3-bis(3-hydroxytetradecanoyl)glucosamine + Lipid X => Lipid A disaccharide. UDP-2,3-bis(3-hydroxytetradecanoyl)glucosamine + Lipid X <=> UDP + Lipid A disaccharide (R04606, EC 2.4.1.182). Catalysed by lipid-A-disaccharide synthase: Smal_1253.
6. Lipid A disaccharide => 2,3,2'3'-Tetrakis(3-hydroxytetradecanoyl)-D-glucosaminyl-1,6-beta-D-glucosamine 1,4'-bisphosphate. ATP + Lipid A disaccharide <=> ADP + 2,3,2'3'-Tetrakis(3-hydroxytetradecanoyl)-D-glucosaminyl-1,6-beta-D-glucosamine 1,4'-bisphosphate (R04657, EC 2.7.1.130). Catalysed by tetraacyldisaccharide 4'-kinase: Smal_1399.
7. 2,3,2'3'-Tetrakis(3-hydroxytetradecanoyl)-D-glucosaminyl-1,6-beta-D-glucosamine 1,4'-bisphosphate => 3-Deoxy-D-manno-octulosonyl-lipid IV(A). 2,3,2'3'-Tetrakis(3-hydroxytetradecanoyl)-D-glucosaminyl-1,6-beta-D-glucosamine 1,4'-bisphosphate + CMP-3-deoxy-D-manno-octulosonate <=> 3-Deoxy-D-manno-octulosonyl-lipid IV(A) + CMP (R04658, EC 2.4.99.12). Catalysed by 3-deoxy-D-manno-octulosonic-acid transferase: Smal_3345.
8. 3-Deoxy-D-manno-octulosonyl-lipid IV(A) => KDO2-lipid IVA. 3-Deoxy-D-manno-octulosonyl-lipid IV(A) + CMP-3-deoxy-D-manno-octulosonate <=> KDO2-lipid IVA + CMP (R05074, EC 2.4.99.13). Catalysed by 3-deoxy-D-manno-octulosonic-acid transferase: Smal_3345.
9. KDO2-lipid IVA => Lauroyl-KDO2-lipid IV(A). Reaction R05146. No gene is listed for this step.
10. Lauroyl-KDO2-lipid IV(A) => KDO2-lipid A. Reaction R05075. No gene is listed for this step.

Further reactions
* 1-Dephospho-KDO2-lipid A => 1-PEtN-KDO2-lipid A. Phosphatidylethanolamine + 1-Dephospho-KDO2-lipid A <=> Diacylglycerol + 1-PEtN-KDO2-lipid A (R12202, EC 2.7.8.43). Catalysed by lipid A ethanolaminephosphotransferase: Smal_2995.
* 4'-Dephosphorylated 1-PEtN-KDO-lipid A => H. pylori KDO-lipid A. 4'-Dephosphorylated 1-PEtN-KDO-lipid A + H2O <=> H. pylori KDO-lipid A + (R)-3-(Tetradecanoyloxy)hexadecanoic acid (R12204, EC 3.1.1.-). Catalysed by lipid A 3-O-deacylase: Smal_3445.
* 3-Deoxy-D-manno-octulosonyl-lipid IV(A) => 4-O-Phospho-alpha-Kdo-(2->6)-lipid IVA. 3-Deoxy-D-manno-octulosonyl-lipid IV(A) + ATP <=> 4-O-Phospho-alpha-Kdo-(2->6)-lipid IVA + ADP (R09767, EC 2.7.1.166). Catalysed by 3-deoxy-D-manno-octulosonic acid kinase: Smal_0850.
* KDO2-lipid A => KDO2-lipid A 1-(2-aminoethyl diphosphate). Phosphatidylethanolamine + KDO2-lipid A <=> Diacylglycerol + KDO2-lipid A 1-(2-aminoethyl diphosphate) (R11555, EC 2.7.8.43). Catalysed by lipid A ethanolaminephosphotransferase: Smal_2995.
* KDO2-lipid A 1-(2-aminoethyl diphosphate) => KDO2-lipid A 1,4'-bis(2-aminoethyl diphosphate). Phosphatidylethanolamine + KDO2-lipid A 1-(2-aminoethyl diphosphate) <=> Diacylglycerol + KDO2-lipid A 1,4'-bis(2-aminoethyl diphosphate) (R11557, EC 2.7.8.43). Catalysed by lipid A ethanolaminephosphotransferase: Smal_2995.
* KDO2-lipid A => 3'-O-Deacylated KDO2-lipid A. KDO2-lipid A + H2O <=> 3'-O-Deacylated KDO2-lipid A + (R)-3-(Tetradecanoyloxy)tetradecanoic acid (R12196, EC 3.1.1.-). Catalysed by lipid A 3-O-deacylase: Smal_3445.
* KDO2-lipid A => (S)-2-Hydroxymyristate-modified lipid A. KDO2-lipid A + 2-Oxoglutarate + Oxygen <=> (S)-2-Hydroxymyristate-modified lipid A + Succinate + CO2 (R12210, EC 1.14.11.-). Catalysed by beta-hydroxylase: Smal_3770.
* 3-Deoxy-D-manno-octulosonyl-lipid IV(A) + CMP-3-deoxy-D-manno-octulosonate <=> Di[3-deoxy-D-manno-octulosonyl]-lipid IV(A) + CMP (R06285, EC 2.4.99.13). Catalysed by 3-deoxy-D-manno-octulosonic-acid transferase: Smal_3345.

Other genes on the map
* Smal_3346: lipid
* Smal_3574: lipid
